A KEGG organism pathway
Organism: Legionella pneumophila subsp. pneumophila ATCC 43290 (serogroup 12) (Prokaryotes > Bacteria > other Gammaproteobacteria > Legionella) (part 2 of 2)
Genes are placed on KEGG's reference pathway by orthology. The organism may not use every step.

Further reactions:
  4-Coumarate <=> 4-Hydroxystyrene. 4-Coumarate <=> 4-Hydroxystyrene + CO2 (R02952, EC 4.1.1.102). Catalysed by flavin prenyltransferase: lp12_2872.
  Sinapyl alcohol <=> Syringyl lignin (R03919, EC 1.11.1.21). Catalysed by catalase-peroxidase: lp12_0196, lp12_2382.
  Dopamine <=> 3,4-Dihydroxyphenylacetaldehyde. Dopamine + H2O + Oxygen <=> 3,4-Dihydroxyphenylacetaldehyde + Ammonia + Hydrogen peroxide (R04300, EC 1.4.3.21). Catalysed by primary-amine oxidase: lp12_2898.
  L-Tyrosine <=> 3-(4-Hydroxyphenyl)pyruvate. L-Tyrosine + 2-Oxoglutarate <=> 3-(4-Hydroxyphenyl)pyruvate + L-Glutamate (R00734, EC 2.6.1.1, 2.6.1.9). Catalysed by aspartate aminotransferase: lp12_0071, lp12_2525; histidinol-phosphate aminotransferase: lp12_1179, lp12_1938.
  Coniferyl alcohol <=> Guaiacyl lignin (R02596, EC 1.11.1.21). Catalysed by catalase-peroxidase: lp12_0196, lp12_2382.
  4-Coumaryl alcohol <=> p-Hydroxyphenyl lignin (R04007, EC 1.11.1.21). Catalysed by catalase-peroxidase: lp12_0196, lp12_2382.
  Dimethylallyl diphosphate <=> tRNA containing 6-isopentenyladenosine. Dimethylallyl diphosphate + tRNA adenine <=> Diphosphate + tRNA containing 6-isopentenyladenosine (R01122, EC 2.5.1.75). Catalysed by tRNA dimethylallyltransferase: lp12_2689.
  Menaquinone <=> Menaquinol. Menaquinone + H+ + NADH <=> Menaquinol + NAD+ (R02964, EC 1.6.5.2). Catalysed by NAD(P)H dehydrogenase (quinone): lp12_0653.
  Phylloquinol <=> Phylloquinone. Phylloquinone + NADH + H+ <=> Phylloquinol + NAD+ (R03816, EC 1.6.5.2). Catalysed by NAD(P)H dehydrogenase (quinone): lp12_0653.
  L-Valine <=> 3-Methyl-2-oxobutanoic acid. L-Valine + H2O + NAD+ <=> 3-Methyl-2-oxobutanoic acid + Ammonia + NADH + H+ (R01434, EC 1.4.1.9). Catalysed by leucine dehydrogenase: lp12_2268.
  L-Isoleucine <=> (S)-3-Methyl-2-oxopentanoic acid. L-Isoleucine + NAD+ + H2O <=> (S)-3-Methyl-2-oxopentanoic acid + Ammonia + NADH + H+ (R02196, EC 1.4.1.9). Catalysed by leucine dehydrogenase: lp12_2268.
  2-Oxoglutarate <=> Succinyl-CoA. 2 Reduced ferredoxin + Succinyl-CoA + CO2 + 2 H+ <=> 2 Oxidized ferredoxin + 2-Oxoglutarate + CoA (R01197, EC 1.2.7.11, 1.2.7.3). Catalysed by 2-oxoglutarate/2-oxoacid ferredoxin oxidoreductase subunit alpha: lp12_0969; 2-oxoglutarate/2-oxoacid ferredoxin oxidoreductase subunit beta: lp12_0970.
  2-Oxoglutarate <=> Succinyl-CoA. 2-Oxoglutarate + CoA + NAD+ <=> Succinyl-CoA + CO2 + NADH + H+ (R08549, EC 1.2.1.105). Catalysed by 2-oxoglutarate dehydrogenase E1 component: lp12_0537; dihydrolipoyl dehydrogenase: lp12_1440; 2-oxoglutarate dehydrogenase E2 component (dihydrolipoamide succinyltransferase): lp12_0538.
  L-Glutamate <=> L-Glutamyl 5-phosphate. ATP + L-Glutamate <=> ADP + L-Glutamyl 5-phosphate (R00239, EC 2.7.2.11). Catalysed by glutamate 5-kinase: lp12_1548.
  Uroporphyrinogen I <=> Coproporphyrinogen I. Uroporphyrinogen I <=> Coproporphyrinogen I + 4 CO2 (R04972, EC 4.1.1.37). Catalysed by uroporphyrinogen decarboxylase: lp12_1969.
  Heme <=> Heme O. Heme + H2O + trans,trans-Farnesyl diphosphate <=> Heme O + Diphosphate (R07411, EC 2.5.1.141). Catalysed by heme o synthase: lp12_0415.
  Heme O <=> Heme A. Heme O + H2O + 2 Acceptor <=> Heme A + 2 Reduced acceptor (R07412, EC 1.17.99.9). Catalysed by heme a synthase: lp12_0414.
  Heme <=> Biliverdin. Heme + 6 Reduced ferredoxin + 3 Oxygen + 6 H+ <=> Biliverdin + Fe2+ + CO + 6 Oxidized ferredoxin + 3 H2O (R11579, EC 1.14.15.20). Catalysed by heme oxygenase (biliverdin-producing, ferredoxin): lp12_0233.
  3-Phospho-D-glycerate <=> 3-Phospho-D-glyceroyl phosphate. ATP + 3-Phospho-D-glycerate <=> ADP + 3-Phospho-D-glyceroyl phosphate (R01512, EC 2.7.2.3). Catalysed by phosphoglycerate kinase: lp12_0138.
  L-Serine <=> Pyruvate. L-Serine <=> Pyruvate + Ammonia (R00220, EC 4.3.1.17). Catalysed by L-serine dehydratase: lp12_0811.
  O-Phospho-L-serine <=> 3-Phosphonooxypyruvate. O-Phospho-L-serine + 2-Oxoglutarate <=> 3-Phosphonooxypyruvate + L-Glutamate (R04173, EC 2.6.1.52). Catalysed by phosphoserine aminotransferase: lp12_1356.
  L-Cystathionine <=> L-Homocysteine. L-Cystathionine + H2O <=> L-Homocysteine + Ammonia + Pyruvate (R01286, EC 4.4.1.13). Catalysed by cysteine-S-conjugate beta-lyase: lp12_0911.
  2-Phospho-D-glycerate <=> Phosphoenolpyruvate. 2-Phospho-D-glycerate <=> Phosphoenolpyruvate + H2O (R00658, EC 4.2.1.11). Catalysed by enolase 1/2/3: lp12_1978.
  2-Phospho-D-glycerate <=> 3-Phospho-D-glycerate (R01518, EC 5.4.2.12). Catalysed by 2,3-bisphosphoglycerate-independent phosphoglycerate mutase: lp12_0504.
  Ammonia <=> L-Glutamine. L-Glutamine + H2O <=> L-Glutamate + Ammonia (R00256, EC 3.5.1.2, 6.3.5.5). Catalysed by glutaminase: lp12_0245; carbamoyl-phosphate synthase large subunit: lp12_2618; carbamoyl-phosphate synthase small subunit: lp12_1964; phosphoribosylformylglycinamidine synthase subunit PurQ / glutaminase: lp12_1614.
  L-Proline <=> (S)-1-Pyrroline-5-carboxylate. L-Proline + NAD+ <=> (S)-1-Pyrroline-5-carboxylate + NADH + H+ (R01248, EC 1.5.1.2). Catalysed by pyrroline-5-carboxylate reductase: lp12_1956.
  L-Proline <=> (S)-1-Pyrroline-5-carboxylate. L-Proline + NADP+ <=> (S)-1-Pyrroline-5-carboxylate + NADPH + H+ (R01251, EC 1.5.1.2). Catalysed by pyrroline-5-carboxylate reductase: lp12_1956.
  L-Proline <=> (S)-1-Pyrroline-5-carboxylate. L-Proline + Quinone <=> (S)-1-Pyrroline-5-carboxylate + Hydroquinone (R01253, EC 1.5.5.2). Catalysed by RHH-type transcriptional regulator, proline utilization regulon repressor / proline dehydrogenase / delta 1-pyrroline-5-carboxylate dehydrogenase: lp12_1634.
  ATP + Glycerol <=> ADP + sn-Glycerol 3-phosphate (R00847, EC 2.7.1.30). Catalysed by glycerol kinase: lp12_1352.
  CDP-diacylglycerol <=> Phosphatidylserine. CDP-diacylglycerol + L-Serine <=> CMP + Phosphatidylserine (R01800, EC 2.7.8.8). Catalysed by CDP-diacylglycerol---serine O-phosphatidyltransferase: lp12_0477.
  Phosphatidylserine <=> Phosphatidylethanolamine. Phosphatidylserine <=> Phosphatidylethanolamine + CO2 (R02055, EC 4.1.1.65). Catalysed by phosphatidylserine decarboxylase: lp12_2966.
  Phosphatidate <=> CDP-diacylglycerol. CTP + Phosphatidate <=> Diphosphate + CDP-diacylglycerol (R01799, EC 2.7.7.41). Catalysed by phosphatidate cytidylyltransferase: lp12_0508.
  CDP-diacylglycerol <=> Phosphatidylcholine. CDP-diacylglycerol + Choline <=> CMP + Phosphatidylcholine (R05794, EC 2.7.8.24). Catalysed by phosphatidylcholine synthase: lp12_1522.
  Phosphatidate <=> 1-Acyl-sn-glycerol 3-phosphate. Phosphatidate + CoA <=> 1-Acyl-sn-glycerol 3-phosphate + Acyl-CoA (R02241, EC 2.3.1.51). Catalysed by 1-acyl-sn-glycerol-3-phosphate acyltransferase: lp12_0556.
  Phosphatidylethanolamine <=> Phosphatidyl-N-methylethanolamine. S-Adenosyl-L-methionine + Phosphatidylethanolamine <=> S-Adenosyl-L-homocysteine + Phosphatidyl-N-methylethanolamine (R02056, EC 2.1.1.17). Catalysed by phosphatidylethanolamine/phosphatidyl-N-methylethanolamine N-methyltransferase: lp12_2150.
  Phosphatidyl-N-methylethanolamine <=> Phosphatidyl-N-dimethylethanolamine. S-Adenosyl-L-methionine + Phosphatidyl-N-methylethanolamine <=> S-Adenosyl-L-homocysteine + Phosphatidyl-N-dimethylethanolamine (R03424, EC 2.1.1.71). Catalysed by phosphatidylethanolamine/phosphatidyl-N-methylethanolamine N-methyltransferase: lp12_2150.
  Phosphatidyl-N-dimethylethanolamine <=> Phosphatidylcholine. S-Adenosyl-L-methionine + Phosphatidyl-N-dimethylethanolamine <=> S-Adenosyl-L-homocysteine + Phosphatidylcholine (R01320, EC 2.1.1.71). Catalysed by phosphatidylethanolamine/phosphatidyl-N-methylethanolamine N-methyltransferase: lp12_2150.
  ADP <=> ATP. ATP + NDP <=> ADP + Nucleoside triphosphate (R00331, EC 2.7.4.6). Catalysed by nucleoside-diphosphate kinase: lp12_1486.
  L-Glutamate 5-semialdehyde <=> L-Glutamyl 5-phosphate. L-Glutamate 5-semialdehyde + Orthophosphate + NADP+ <=> L-Glutamyl 5-phosphate + NADPH + H+ (R03313, EC 1.2.1.41). Catalysed by glutamate-5-semialdehyde dehydrogenase: lp12_1547.
  N-Methylputrescine <=> 1-Methylpyrrolinium. N-Methylputrescine + Oxygen + H+ <=> 1-Methylpyrrolinium + Hydrogen peroxide + Ammonia (R04027, EC 1.4.3.21). Catalysed by primary-amine oxidase: lp12_2898.
  sn-Glycerol 3-phosphate <=> Glycerone phosphate. sn-Glycerol 3-phosphate + NAD+ <=> Glycerone phosphate + NADH + H+ (R00842, EC 1.1.1.94). Catalysed by glycerol-3-phosphate dehydrogenase (NAD(P)+): lp12_2301.
  sn-Glycerol 3-phosphate <=> Glycerone phosphate. sn-Glycerol 3-phosphate + NADP+ <=> Glycerone phosphate + NADPH + H+ (R00844, EC 1.1.1.94). Catalysed by glycerol-3-phosphate dehydrogenase (NAD(P)+): lp12_2301.
  sn-Glycerol 3-phosphate <=> Glycerone phosphate. sn-Glycerol 3-phosphate + FAD <=> Glycerone phosphate + FADH2 (R00848, EC 1.1.5.3). Catalysed by glycerol-3-phosphate dehydrogenase: lp12_1351.
  sn-Glycerol 3-phosphate <=> 1-Acyl-sn-glycerol 3-phosphate. Acyl phosphate + sn-Glycerol 3-phosphate <=> 1-Acyl-sn-glycerol 3-phosphate + Orthophosphate (R12241, EC 2.3.1.275). Catalysed by acyl phosphate:glycerol-3-phosphate acyltransferase: lp12_2349.
  D-Ribulose 5-phosphate <=> D-Xylulose 5-phosphate (R01529, EC 5.1.3.1). Catalysed by ribulose-phosphate 3-epimerase: lp12_0672.
  2-Polyprenyl-6-methoxyphenol <=> 2-Polyprenyl-6-methoxy-1,4-benzoquinone. 2-Polyprenyl-6-methoxyphenol + Oxygen <=> 2-Polyprenyl-6-methoxy-1,4-benzoquinone + H2O (R08773, EC 1.14.13.-). Catalysed by 2-octaprenyl-6-methoxyphenol hydroxylase: lp12_0079.
  2-Polyprenyl-6-methoxy-1,4-benzoquinone <=> 2-Polyprenyl-3-methyl-6-methoxy-1,4-benzoquinone. 2-Polyprenyl-6-methoxy-1,4-benzoquinone + S-Adenosyl-L-methionine <=> 2-Polyprenyl-3-methyl-6-methoxy-1,4-benzoquinone + S-Adenosyl-L-homocysteine (R08774). Catalysed by demethylmenaquinone methyltransferase / 2-methoxy-6-polyprenyl-1,4-benzoquinol methylase: lp12_2891.
  2-Polyprenyl-3-methyl-6-methoxy-1,4-benzoquinone <=> 2-Polyprenyl-3-methyl-5-hydroxy-6-methoxy-1,4-benzoquinone. 2-Polyprenyl-3-methyl-6-methoxy-1,4-benzoquinone + Reduced acceptor + Oxygen <=> 2-Polyprenyl-3-methyl-5-hydroxy-6-methoxy-1,4-benzoquinone + Acceptor + H2O (R08775, EC 1.14.13.-). Catalysed by 3-demethoxyubiquinol 3-hydroxylase: lp12_0028.
  D-Fructose 6-phosphate <=> D-Fructose 1,6-bisphosphate. ATP + D-Fructose 6-phosphate <=> ADP + D-Fructose 1,6-bisphosphate (R00756, EC 2.7.1.11). Catalysed by ATP-dependent phosphofructokinase / diphosphate-dependent phosphofructokinase: lp12_1852.
  D-Fructose 1,6-bisphosphate <=> Glycerone phosphate + D-Glyceraldehyde 3-phosphate (R01068, EC 4.1.2.13). Catalysed by fructose-bisphosphate aldolase, class I: lp12_0473.
  D-Glyceraldehyde 3-phosphate <=> Glycerone phosphate (R01015, EC 5.3.1.1). Catalysed by triosephosphate isomerase (TIM): lp12_2783.
  D-Glyceraldehyde 3-phosphate <=> 3-Phospho-D-glyceroyl phosphate. D-Glyceraldehyde 3-phosphate + Orthophosphate + NAD+ <=> 3-Phospho-D-glyceroyl phosphate + NADH + H+ (R01061, EC 1.2.1.12). Catalysed by glyceraldehyde 3-phosphate dehydrogenase (phosphorylating): lp12_0139.
  D-Glyceraldehyde 3-phosphate + D-Fructose 6-phosphate <=> D-Erythrose 4-phosphate + D-Xylulose 5-phosphate. D-Fructose 6-phosphate + D-Glyceraldehyde 3-phosphate <=> D-Erythrose 4-phosphate + D-Xylulose 5-phosphate (R01067, EC 2.2.1.1). Catalysed by transketolase: lp12_0140.
  D-Glyceraldehyde 3-phosphate + Sedoheptulose 7-phosphate <=> D-Xylulose 5-phosphate + D-Ribose 5-phosphate. Sedoheptulose 7-phosphate + D-Glyceraldehyde 3-phosphate <=> D-Ribose 5-phosphate + D-Xylulose 5-phosphate (R01641, EC 2.2.1.1). Catalysed by transketolase: lp12_0140.
  D-Ribose 5-phosphate <=> 5-Phospho-alpha-D-ribose 1-diphosphate. ATP + D-Ribose 5-phosphate <=> AMP + 5-Phospho-alpha-D-ribose 1-diphosphate (R01049, EC 2.7.6.1). Catalysed by ribose-phosphate pyrophosphokinase: lp12_0548.
  D-Ribose 5-phosphate <=> D-Ribulose 5-phosphate (R01056, EC 5.3.1.6). Catalysed by ribose 5-phosphate isomerase A: lp12_0095.
  D-Fructose 6-phosphate <=> D-Fructose 1,6-bisphosphate. Diphosphate + D-Fructose 6-phosphate <=> Orthophosphate + D-Fructose 1,6-bisphosphate (R00764, EC 2.7.1.90). Catalysed by ATP-dependent phosphofructokinase / diphosphate-dependent phosphofructokinase: lp12_1852.
  2-Oxoadipate <=> Glutaryl-CoA. 2-Oxoadipate + CoA + NAD+ <=> Glutaryl-CoA + CO2 + NADH + H+ (R01933, EC 1.2.1.-). Catalysed by dihydrolipoyl dehydrogenase: lp12_1440; 2-oxoglutarate dehydrogenase E2 component (dihydrolipoamide succinyltransferase): lp12_0538.
  Glutaryl-CoA <=> Crotonoyl-CoA. Glutaryl-CoA + Electron-transferring flavoprotein <=> Crotonoyl-CoA + Reduced electron-transferring flavoprotein + CO2 (R02488, EC 1.3.8.6). Catalysed by glutaryl-CoA dehydrogenase: lp12_2573.
  Indole <=> L-Tryptophan. L-Serine + Indole <=> L-Tryptophan + H2O (R00674, EC 4.2.1.20). Catalysed by tryptophan synthase alpha chain: lp12_1243; tryptophan synthase beta chain: lp12_1242.
  L-Arginine <=> Agmatine. L-Arginine <=> Agmatine + CO2 (R00566, EC 4.1.1.19). Catalysed by arginine decarboxylase: lp12_0006.
  Agmatine <=> N-Carbamoylputrescine. Agmatine + H2O <=> N-Carbamoylputrescine + Ammonia (R01416, EC 3.5.3.12). Catalysed by agmatine deiminase: lp12_0005.
  Propanoyl-CoA <=> (S)-Methylmalonyl-CoA. ATP + Propanoyl-CoA + HCO3- <=> ADP + Orthophosphate + (S)-Methylmalonyl-CoA (R01859, EC 6.4.1.3). Catalysed by propionyl-CoA carboxylase beta subunit: lp12_2219.
  Isocitrate <=> Oxalosuccinate. Isocitrate + NADP+ <=> Oxalosuccinate + NADPH + H+ (R01899, EC 1.1.1.42). Catalysed by isocitrate dehydrogenase: icd (lp12_0833).
  Oxalosuccinate <=> 2-Oxoglutarate. Oxalosuccinate <=> 2-Oxoglutarate + CO2 (R00268, EC 1.1.1.42). Catalysed by isocitrate dehydrogenase: icd.
  (S)-Malate <=> Fumarate. (S)-Malate <=> Fumarate + H2O (R01082, EC 4.2.1.2). Catalysed by fumarate hydratase, class II: lp12_2926.
  D-Glucose 1-phosphate <=> alpha-D-Glucose 6-phosphate (R00959, EC 5.4.2.2). Catalysed by phosphomannomutase / phosphoglucomutase: lp12_2478.
  alpha-D-Glucose 6-phosphate <=> beta-D-Glucose 6-phosphate (R02739, EC 5.3.1.9). Catalysed by glucose-6-phosphate isomerase: lp12_0773.
  beta-D-Glucose 6-phosphate <=> D-Glucono-1,5-lactone 6-phosphate. beta-D-Glucose 6-phosphate + NADP+ <=> D-Glucono-1,5-lactone 6-phosphate + NADPH + H+ (R02736, EC 1.1.1.363, 1.1.1.49). Catalysed by glucose-6-phosphate 1-dehydrogenase: lp12_0419.
  D-Glucono-1,5-lactone 6-phosphate <=> 6-Phospho-D-gluconate. D-Glucono-1,5-lactone 6-phosphate + H2O <=> 6-Phospho-D-gluconate (R02035, EC 3.1.1.31). Catalysed by 6-phosphogluconolactonase: lp12_0420.
  beta-D-Glucose 6-phosphate <=> D-Glucono-1,5-lactone 6-phosphate. beta-D-Glucose 6-phosphate + NAD+ <=> D-Glucono-1,5-lactone 6-phosphate + NADH + H+ (R10907, EC 1.1.1.363). Catalysed by glucose-6-phosphate 1-dehydrogenase: lp12_0419.
  alpha-D-Glucose 6-phosphate <=> beta-D-Fructose 6-phosphate (R02740, EC 5.3.1.9). Catalysed by glucose-6-phosphate isomerase: lp12_0773.
  alpha-D-Glucose 6-phosphate <=> D-Fructose 6-phosphate (R13199, EC 5.3.1.9). Catalysed by glucose-6-phosphate isomerase: lp12_0773.
  D-Glucose 1-phosphate <=> D-Glucose 6-phosphate (R08639, EC 5.4.2.2). Catalysed by phosphomannomutase / phosphoglucomutase: lp12_2478.
  D-Glucose 6-phosphate <=> D-Glucose. ATP + D-Glucose <=> ADP + D-Glucose 6-phosphate (R00299, EC 2.7.1.2). Catalysed by glucokinase: lp12_0422.
  D-Glucose 6-phosphate <=> D-Fructose 6-phosphate (R00771, EC 5.3.1.9). Catalysed by glucose-6-phosphate isomerase: lp12_0773.
  1D-myo-Inositol 3-phosphate <=> myo-Inositol. 1D-myo-Inositol 3-phosphate + H2O <=> myo-Inositol + Orthophosphate (R01187, EC 3.1.3.25). Catalysed by myo-inositol-1(or 4)-monophosphatase: lp12_1686.
  myo-Inositol <=> 2,4,6/3,5-Pentahydroxycyclohexanone. myo-Inositol + NAD+ <=> 2,4,6/3,5-Pentahydroxycyclohexanone + NADH + H+ (R01183, EC 1.1.1.18). Catalysed by myo-inositol 2-dehydrogenase / D-chiro-inositol 1-dehydrogenase: lp12_1590.
  Starch <=> Maltose + Dextrin. Starch <=> Dextrin + Maltose (R02112, EC 3.2.1.1). Catalysed by alpha-amylase: lp12_1607, lp12_1609.
  Maltodextrin <=> Maltose. Maltodextrin + H2O <=> Maltose (R11262, EC 3.2.1.1). Catalysed by alpha-amylase: lp12_1607, lp12_1609.
  Succinate <=> Succinyl-CoA. ATP + Succinate + CoA <=> ADP + Orthophosphate + Succinyl-CoA (R00405, EC 6.2.1.5). Catalysed by succinyl-CoA synthetase alpha subunit: lp12_0540; succinyl-CoA synthetase beta subunit: lp12_0539.
  Succinate <=> Fumarate. Quinone + Succinate <=> Hydroquinone + Fumarate (R02164, EC 1.3.5.1). Catalysed by succinate dehydrogenase flavoprotein subunit: lp12_0535; succinate dehydrogenase iron-sulfur subunit: lp12_0536; succinate dehydrogenase cytochrome b subunit: lp12_0533; succinate dehydrogenase membrane anchor subunit: lp12_0534.
  beta-Citronellol <=> (R)-(+)-Citronellal. beta-Citronellol + NAD+ <=> (R)-(+)-Citronellal + NADH + H+ (R10125, EC 1.1.1.-). Catalysed by citronellol/citronellal dehydrogenase: lp12_1320.
  Fe-coproporphyrin III <=> Coproporphyrin III. Fe-coproporphyrin III + 2 H+ <=> Coproporphyrin III + Fe2+ (R11329, EC 4.99.1.9). Catalysed by protoporphyrin/coproporphyrin ferrochelatase: lp12_0428.
  Aminofructose 6-phosphate <=> Iminoerythrose 4-phosphate. Aminofructose 6-phosphate + D-Ribose 5-phosphate <=> Iminoerythrose 4-phosphate + Sedoheptulose 7-phosphate (R06590, EC 2.2.1.1). Catalysed by transketolase: lp12_0140.
  Cadaverine <=> 5-Aminopentanal. Cadaverine + H2O + Oxygen <=> 5-Aminopentanal + Ammonia + Hydrogen peroxide (R06740, EC 1.4.3.21). Catalysed by primary-amine oxidase: lp12_2898.
  AMP <=> ADP. ATP + AMP <=> 2 ADP (R00127, EC 2.7.4.3). Catalysed by adenylate kinase: lp12_1349.
  IMP <=> 1-(5'-Phosphoribosyl)-5-formamido-4-imidazolecarboxamide. IMP + H2O <=> 1-(5'-Phosphoribosyl)-5-formamido-4-imidazolecarboxamide (R01127, EC 3.5.4.10). Catalysed by phosphoribosylaminoimidazolecarboxamide formyltransferase / IMP cyclohydrolase: lp12_0463.
  IMP <=> Xanthosine 5'-phosphate. IMP + NAD+ + H2O <=> Xanthosine 5'-phosphate + NADH + H+ (R01130, EC 1.1.1.205). Catalysed by IMP dehydrogenase: lp12_1661, lp12_2833.
  Xanthosine 5'-phosphate <=> Xanthine. Xanthosine 5'-phosphate + Diphosphate <=> Xanthine + 5-Phospho-alpha-D-ribose 1-diphosphate (R02142, EC 2.4.2.8). Catalysed by hypoxanthine phosphoribosyltransferase: lp12_1457.
  Xanthosine 5'-phosphate <=> Xanthosine. Xanthosine 5'-phosphate + H2O <=> Xanthosine + Orthophosphate (R02719, EC 3.1.3.5). Catalysed by 5'-nucleotidase: lp12_2670; 5'/3'-nucleotidase: surE (lp12_1219).
  Xanthosine <=> Xanthine. Xanthosine + Orthophosphate <=> Xanthine + alpha-D-Ribose 1-phosphate (R02297, EC 2.4.2.1). Catalysed by purine-nucleoside phosphorylase: lp12_1372.
  L-Asparagine <=> L-Aspartate. L-Asparagine + H2O <=> L-Aspartate + Ammonia (R00485, EC 3.5.1.1). Catalysed by L-asparaginase: lp12_2862.
  L-Asparagine <=> L-Aspartate. ATP + L-Aspartate + L-Glutamine + H2O <=> AMP + Diphosphate + L-Asparagine + L-Glutamate (R00578, EC 6.3.5.4). Catalysed by asparagine synthase (glutamine-hydrolysing): lp12_2939.
  N-Acetylornithine <=> L-Ornithine. N-Acetylornithine + H2O <=> Acetate + L-Ornithine (R00669, EC 3.5.1.16). Catalysed by acetylornithine deacetylase: lp12_1144.
  Ethanol <=> Acetaldehyde. Ethanol + NADP+ <=> Acetaldehyde + NADPH + H+ (R00746, EC 1.1.1.2). Catalysed by alcohol dehydrogenase (NADP+): lp12_0618.
  Ethanol <=> Acetaldehyde. Ethanol + NAD+ <=> Acetaldehyde + NADH + H+ (R00754, EC 1.1.1.1). Catalysed by alcohol dehydrogenase, propanol-preferring: lp12_2484.
  5-Phosphoribosylamine <=> 5-Phospho-alpha-D-ribose 1-diphosphate. 5-Phosphoribosylamine + Diphosphate + L-Glutamate <=> L-Glutamine + 5-Phospho-alpha-D-ribose 1-diphosphate + H2O (R01072, EC 2.4.2.14). Catalysed by amidophosphoribosyltransferase: lp12_1612.
  L-Leucine <=> 4-Methyl-2-oxopentanoate. L-Leucine + H2O + NAD+ <=> 4-Methyl-2-oxopentanoate + Ammonia + NADH + H+ (R01088, EC 1.4.1.9). Catalysed by leucine dehydrogenase: lp12_2268.
  beta-D-Glucose <=> beta-D-Glucose 6-phosphate. ATP + beta-D-Glucose <=> ADP + beta-D-Glucose 6-phosphate (R01600, EC 2.7.1.2). Catalysed by glucokinase: lp12_0422.
  alpha-D-Glucose <=> alpha-D-Glucose 6-phosphate. ATP + alpha-D-Glucose <=> ADP + alpha-D-Glucose 6-phosphate (R01786, EC 2.7.1.2). Catalysed by glucokinase: lp12_0422.
  (S)-3-Hydroxybutanoyl-CoA <=> Acetoacetyl-CoA. (S)-3-Hydroxybutanoyl-CoA + NAD+ <=> Acetoacetyl-CoA + NADH + H+ (R01975, EC 1.1.1.35). Catalysed by 3-hydroxyacyl-CoA dehydrogenase / enoyl-CoA hydratase / 3-hydroxybutyryl-CoA epimerase: lp12_1534.
  N-Acetylornithine <=> N-Acetyl-L-glutamate 5-semialdehyde. N-Acetylornithine + 2-Oxoglutarate <=> N-Acetyl-L-glutamate 5-semialdehyde + L-Glutamate (R02283, EC 2.6.1.11). Catalysed by acetylornithine/N-succinyldiaminopimelate aminotransferase: lp12_2960.
  (S)-3-Hydroxybutanoyl-CoA <=> Crotonoyl-CoA. (S)-3-Hydroxybutanoyl-CoA <=> Crotonoyl-CoA + H2O (R03026, EC 4.2.1.150, 4.2.1.17). Catalysed by short-chain-enoyl-CoA hydratase: lp12_0891; 3-hydroxyacyl-CoA dehydrogenase / enoyl-CoA hydratase / 3-hydroxybutyryl-CoA epimerase: lp12_1534.
  Links (S)-2-Methylbutanoyl-CoA and CoA. (S)-2-Methylbutanoyl-CoA + Enzyme N6-(dihydrolipoyl)lysine <=> CoA + [Dihydrolipoyllysine-residue (2-methylpropanoyl)transferase] S-(2-methylbutanoyl)dihydrolipoyllysine (R03174, EC 2.3.1.168). Catalysed by 2-oxoisovalerate dehydrogenase E2 component (dihydrolipoyl transacylase): lp12_1498.
  5-Phosphoribosylamine <=> 5'-Phosphoribosylglycinamide. ATP + 5-Phosphoribosylamine + Glycine <=> ADP + Orthophosphate + 5'-Phosphoribosylglycinamide (R04144, EC 6.3.4.13). Catalysed by phosphoribosylamine---glycine ligase: lp12_1611.
  5'-Phosphoribosylglycinamide <=> 5'-Phosphoribosyl-N-formylglycinamide. 10-Formyltetrahydrofolate + 5'-Phosphoribosylglycinamide <=> Tetrahydrofolate + 5'-Phosphoribosyl-N-formylglycinamide (R04325, EC 2.1.2.2). Catalysed by phosphoribosylglycinamide formyltransferase 1: lp12_1610.
  5'-Phosphoribosyl-N-formylglycinamide <=> 2-(Formamido)-N1-(5'-phosphoribosyl)acetamidine. ATP + 5'-Phosphoribosyl-N-formylglycinamide + L-Glutamine + H2O <=> ADP + Orthophosphate + 2-(Formamido)-N1-(5'-phosphoribosyl)acetamidine + L-Glutamate (R04463, EC 6.3.5.3). Catalysed by phosphoribosylformylglycinamidine synthase subunit PurQ / glutaminase: lp12_1614; phosphoribosylformylglycinamidine synthase subunit PurL: lp12_1616.
  2-(Formamido)-N1-(5'-phosphoribosyl)acetamidine <=> Aminoimidazole ribotide. ATP + 2-(Formamido)-N1-(5'-phosphoribosyl)acetamidine <=> ADP + Orthophosphate + Aminoimidazole ribotide (R04208, EC 6.3.3.1). Catalysed by phosphoribosylformylglycinamidine cyclo-ligase: lp12_1615.
  Aminoimidazole ribotide <=> 5-Carboxyamino-1-(5-phospho-D-ribosyl)imidazole. ATP + Aminoimidazole ribotide + HCO3- <=> ADP + Orthophosphate + 5-Carboxyamino-1-(5-phospho-D-ribosyl)imidazole (R07404, EC 6.3.4.18). Catalysed by 5-(carboxyamino)imidazole ribonucleotide synthase: lp12_0221.
  5-Carboxyamino-1-(5-phospho-D-ribosyl)imidazole <=> 1-(5-Phospho-D-ribosyl)-5-amino-4-imidazolecarboxylate (R07405, EC 5.4.99.18). Catalysed by 5-(carboxyamino)imidazole ribonucleotide mutase: lp12_0222.
  1-(5-Phospho-D-ribosyl)-5-amino-4-imidazolecarboxylate <=> 1-(5'-Phosphoribosyl)-5-amino-4-(N-succinocarboxamide)-imidazole. ATP + 1-(5-Phospho-D-ribosyl)-5-amino-4-imidazolecarboxylate + L-Aspartate <=> ADP + Orthophosphate + 1-(5'-Phosphoribosyl)-5-amino-4-(N-succinocarboxamide)-imidazole (R04591, EC 6.3.2.6). Catalysed by phosphoribosylaminoimidazole-succinocarboxamide synthase: lp12_1613.
  1-(5'-Phosphoribosyl)-5-amino-4-(N-succinocarboxamide)-imidazole <=> 1-(5'-Phosphoribosyl)-5-amino-4-imidazolecarboxamide. 1-(5'-Phosphoribosyl)-5-amino-4-(N-succinocarboxamide)-imidazole <=> Fumarate + 1-(5'-Phosphoribosyl)-5-amino-4-imidazolecarboxamide (R04559, EC 4.3.2.2). Catalysed by adenylosuccinate lyase: lp12_0818.
  1-(5'-Phosphoribosyl)-5-amino-4-imidazolecarboxamide <=> 1-(5'-Phosphoribosyl)-5-formamido-4-imidazolecarboxamide. 10-Formyltetrahydrofolate + 1-(5'-Phosphoribosyl)-5-amino-4-imidazolecarboxamide <=> Tetrahydrofolate + 1-(5'-Phosphoribosyl)-5-formamido-4-imidazolecarboxamide (R04560, EC 2.1.2.3). Catalysed by phosphoribosylaminoimidazolecarboxamide formyltransferase / IMP cyclohydrolase: lp12_0463.
  (2S,3S)-3-Hydroxy-2-methylbutanoyl-CoA <=> 2-Methylacetoacetyl-CoA. (2S,3S)-3-Hydroxy-2-methylbutanoyl-CoA + NAD+ <=> 2-Methylacetoacetyl-CoA + NADH + H+ (R04203, EC 1.1.1.35). Catalysed by 3-hydroxyacyl-CoA dehydrogenase / enoyl-CoA hydratase / 3-hydroxybutyryl-CoA epimerase: lp12_1534.
  (2S,3S)-3-Hydroxy-2-methylbutanoyl-CoA <=> 2-Methylbut-2-enoyl-CoA. (2S,3S)-3-Hydroxy-2-methylbutanoyl-CoA <=> 2-Methylbut-2-enoyl-CoA + H2O (R04204, EC 4.2.1.17). Catalysed by 3-hydroxyacyl-CoA dehydrogenase / enoyl-CoA hydratase / 3-hydroxybutyryl-CoA epimerase: lp12_1534.
  2-Octaprenyl-6-methoxy-1,4-benzoquinone <=> 2-Octaprenyl-3-methyl-6-methoxy-1,4-benzoquinone. 2-Octaprenyl-6-methoxy-1,4-benzoquinone + S-Adenosyl-L-methionine <=> 2-Octaprenyl-3-methyl-6-methoxy-1,4-benzoquinone + S-Adenosyl-L-homocysteine (R04990). Catalysed by demethylmenaquinone methyltransferase / 2-methoxy-6-polyprenyl-1,4-benzoquinol methylase: lp12_2891.
  2-Octaprenyl-3-methyl-5-hydroxy-6-methoxy-1,4-benzoquinone <=> Ubiquinone-8. 2-Octaprenyl-3-methyl-5-hydroxy-6-methoxy-1,4-benzoquinone + S-Adenosyl-L-methionine <=> Ubiquinone-8 + S-Adenosyl-L-homocysteine (R05614, EC 2.1.1.64). Catalysed by 2-polyprenyl-6-hydroxyphenyl methylase / 3-demethylubiquinone-9 3-methyltransferase: lp12_1637.
  (S)-3-Methyl-2-oxopentanoic acid + Enzyme N6-(lipoyl)lysine <=> [Dihydrolipoyllysine-residue (2-methylpropanoyl)transferase] S-(2-methylbutanoyl)dihydrolipoyllysine + CO2 (R04225, EC 1.2.4.4). Catalysed by 2-oxoisovalerate dehydrogenase E1 component subunit alpha: lp12_1496; 2-oxoisovalerate dehydrogenase E1 component subunit beta: lp12_1497; 2-oxoisovalerate dehydrogenase E1 component: lp12_2574.
  Enzyme N6-(dihydrolipoyl)lysine + NAD+ <=> Enzyme N6-(lipoyl)lysine + NADH + H+ (R07618, EC 1.8.1.4). Catalysed by dihydrolipoyl dehydrogenase: lp12_1440.

Other genes on the map:
  lp12_2487: homospermidine synthase [K00808; EC 2.5.1.44]
  lp12_1135: pyruvate decarboxylase [K01568; EC 4.1.1.1]
  lp12_1330: fatty acid/phospholipid synthesis protein PlsX [K03621; EC 2.3.1.274]
  lp12_0007: putative hydrolase [K12251; EC 3.5.1.53]
  lp12_0177: pyoverdine biosynthesis protein PvcB [K22874; EC 1.14.20.9, 1.14.20.10]
  lp12_0176: pyoverdine biosynthesis protein PvcA [K22952; EC 4.1.99.24]

Name of this pathway: Biosynthesis of secondary metabolites - Legionella pneumophila subsp. pneumophila ATCC 43290 (serogroup 12)
KEGG pathway lpe01110

Modules complete in this genome:
  Shikimate pathway, phosphoenolpyruvate + erythrose-4P => chorismate (M00022)
  Tryptophan biosynthesis, chorismate => tryptophan (M00023)
  C10-C20 isoprenoid biosynthesis, bacteria (M00364)
  Histidine biosynthesis, PRPP => histidine (M00026)
  Heme biosynthesis, plants and bacteria, glutamate => heme (M00121)
  dTDP-L-Rha biosynthesis, Glc-1P => dTDP-L-Rha (M00793)
